Transport Outer Membrane in Salmonella enterica subsp. enterica serovar Typhimurium str. LT2
Subsystem of Salmonella enterica subsp. enterica serovar Typhimurium str. LT2 (cnapy-org/metabolic-pathway-maps), a genome-scale metabolic model of Salmonella enterica subsp. enterica serovar Typhimurium str. LT2. It holds 42 reactions and 18 genes.

reaction | equation | compartment | EC | gene rule | PMID
14GLUCANtexi: 1,4-alpha-D-glucan transport via diffusion (extracellular to periplasm) irreversible | 1,4-alpha-D-glucan [extracellular space] → 1,4-alpha-D-glucan [periplasm] | several | 2.4.1.161 | lamB | -
ACNAMtex: N-acetylneuraminate transport via diffusion (extracellular to periplasm) | N-Acetylneuraminate [extracellular space] ⇌ N-Acetylneuraminate [periplasm] | several | - | ompF or ompC | -
ADNtex: Adenosine transport via diffusion (extracellular to periplasm) | Adenosine [extracellular space] ⇌ Adenosine [periplasm] | several | - | tsx | -
ADOCBLtonex: Adenosylcobalimin transport via ton system (extermal) | Adenosylcobalamin [extracellular space] + H+ [periplasm] → Adenosylcobalamin [periplasm] + H+ [cytosol] | several | - | btuB and exbB and tonB and exbD | -
ARBTNtex: Aerobactin secretion (to extracellular) | Aerobactin minus Fe3 [periplasm] + H+ [periplasm] → Aerobactin minus Fe3 [extracellular space] + H+ [cytosol] | several | - | - | -
ARBTNtonex: Aerobactin transport via ton system (extracellular) | Aerobactin [extracellular space] + H+ [periplasm] → Aerobactin [periplasm] + H+ [cytosol] | several | - | - | -
CBItonex: Cobinamide transport via ton system (extermal) | Cobinamide [extracellular space] + H+ [periplasm] → Cobinamide [periplasm] + H+ [cytosol] | several | - | btuB and exbB and tonB and exbD | -
CBL1tonex: Cob(1)alamin transport via ton system (extermal) | Cob(I)alamin [extracellular space] + H+ [periplasm] → Cob(I)alamin [periplasm] + H+ [cytosol] | several | - | btuB and exbB and tonB and exbD | -
CPGNtonex: Coprogen transport via ton system (extracellular) | Coprogen [extracellular space] + H+ [periplasm] → Coprogen [periplasm] + H+ [cytosol] | several | - | fhuE and exbB and tonB and exbD | -
DADNtex: Deoxyadenosine transport via diffusion (extracellular to periplasm) | Deoxyadenosine [extracellular space] ⇌ Deoxyadenosine [periplasm] | several | - | tsx | -
DCYTtex: Deoxycytidine transport via diffusion (extracellular to periplasm) | Deoxycytidine [extracellular space] ⇌ Deoxycytidine [periplasm] | several | - | tsx | -
DDCAtexi: Fatty acid (dodecanoate) transport via facilitated irreversible diffusion (extracellular to periplasm) | Dodecanoate (n-C12:0) [extracellular space] → Dodecanoate (n-C12:0) [periplasm] | several | - | fadL | -
DURItex: Deoxyuridine transport via diffusion (extracellular to periplasm) | Deoxyuridine [extracellular space] ⇌ Deoxyuridine [periplasm] | several | - | tsx | -
FE3DHBZStonex: Ferric 2,3-dihydroxybenzoylserine transport via ton system (extracellular) | Ferric 2,3-dihydroxybenzoylserine [extracellular space] + H+ [periplasm] → Ferric 2,3-dihydroxybenzoylserine [periplasm] + H+ [cytosol] | several | - | cirA and exbB and tonB and exbD | -
FE3HOXtonex: Fe(III)hydroxamine transport via ton system (extracellular) | Fe(III)hydroxamate [extracellular space] + H+ [periplasm] → Fe(III)hydroxamate [periplasm] + H+ [cytosol] | several | - | fhuA and exbB and tonB and exbD | -
FECRMtonex: Ferrichrome transport via ton system (extracellular) | Ferrichrome [extracellular space] + H+ [periplasm] → Ferrichrome [periplasm] + H+ [cytosol] | several | - | fhuA and exbB and tonB and exbD | -
FEENTERtonex: Fe-enterobactin transport via ton system (extracellular) | Fe-enterobactin [extracellular space] + H+ [periplasm] → Fe-enterobactin [periplasm] + H+ [cytosol] | several | - | fepA and exbB and tonB and exbD | -
FEOXAMtonex: Ferroxamine transport via ton system (extracellular) | Ferroxamine [extracellular space] + H+ [periplasm] → Ferroxamine [periplasm] + H+ [cytosol] | several | - | fhuA and exbB and tonB and exbD | -
GLCtex_copy1: Glucose transport via diffusion (extracellular to periplasm) | D-Glucose [extracellular space] ⇌ D-Glucose [periplasm] | several | - | phoE or ompF or ompN or ompC | -
GLCtex_copy2: Glucose transport via diffusion (extracellular to periplasm) | D-Glucose [extracellular space] → D-Glucose [periplasm] | several | - | lamB | -
GUAtex: Guanine transport via diffusion (extracellular to periplasm) | Guanine [extracellular space] ⇌ Guanine [periplasm] | several | - | tsx | -
H2Otex: H2O transport via diffusion (extracellular to periplasm) | H2O [extracellular space] ⇌ H2O [periplasm] | several | - | ompC or ompN or ompF or phoE or yshA (can also be spontaneous) | -
HDCAtexi: Hexadecanoate transport via facilitated irreversible diffusion (extracellular to periplasm) | Hexadecanoate (n-C16:0) [extracellular space] → Hexadecanoate (n-C16:0) [periplasm] | several | - | fadL | -
HDCEAtexi: Hexadecenoate transport via facilitated irreversible diffusion (extracellular to periplasm) | Hexadecenoate (n-C16:1) [extracellular space] → Hexadecenoate (n-C16:1) [periplasm] | several | - | fadL | -
INStex: Inosine transport via diffusion (extracellular to periplasm) | Inosine [extracellular space] ⇌ Inosine [periplasm] | several | - | tsx | -
K2L4Atex: KDO(2)-lipid IV A transport via vector (periplasm to extracellular) | KDO(2)-lipid IV(A) [periplasm] → KDO(2)-lipid IV(A) [extracellular space] | several | - | - | -
MALTHXtexi: Maltohexaose transport via diffusion (extracellular to periplasm) irreversible | Maltohexaose [extracellular space] → Maltohexaose [periplasm] | several | - | lamB | -
MALTPTtexi: MaltopentaoseMaltotriose transport via diffusion (extracellular to periplasm) irreversible | Maltopentaose [extracellular space] → Maltopentaose [periplasm] | several | - | lamB | -
MALTTRtexi: Maltotriose transport via diffusion (extracellular to periplasm) irreversible | Maltotriose [extracellular space] → Maltotriose [periplasm] | several | - | lamB | -
MALTTTRtexi: MaltotetraoseMaltotriose transport via diffusion (extracellular to periplasm) irreversible | Maltotetraose [extracellular space] → Maltotetraose [periplasm] | several | - | lamB | -
MALTtexi: MaltoseMaltotriose transport via diffusion (extracellular to periplasm) irreversible | Maltose [extracellular space] → Maltose [periplasm] | several | - | lamB | -
MINOHPtexi: Myo-inositol phosphate transport via diffusion (extracellular to periplasm) | Myo-Inositol hexakisphosphate [extracellular space] → Myo-Inositol hexakisphosphate [periplasm] | several | - | - | -
OCDCAtexi: Octadecanoate transport via facilitated irreversible diffusion (extracellular to periplasm) | Octadecanoate (n-C18:0) [extracellular space] → Octadecanoate (n-C18:0) [periplasm] | several | - | fadL | -
OCDCEAtexi: Octadecenoate (n-C18:1) transport via facilitated irreversible diffusion (extracellular to periplasm) | Octadecenoate (n-C18:1) [extracellular space] → Octadecenoate (n-C18:1) [periplasm] | several | - | fadL | -
PHEMEtiex: Protoheme transport irreversible out via diffusion (periplasm to extracellular) | Protoheme [periplasm] → Protoheme [extracellular space] | several | - | - | -
TTDCAtexi: Tetradecanoate transport via facilitated irreversible diffusion (extracellular to periplasm) | Tetradecanoate (n-C14:0) [extracellular space] → Tetradecanoate (n-C14:0) [periplasm] | several | - | fadL | -
TTDCEAtexi: Tetradecenoate transport via facilitated irreversible diffusion (extracellular to periplasm) | Tetradecenoate (n-C14:1) [extracellular space] → Tetradecenoate (n-C14:1) [periplasm] | several | - | fadL | -
URItex: Uridine transport via diffusion (extracellular to periplasm) | Uridine [extracellular space] ⇌ Uridine [periplasm] | several | - | tsx | -
FEROXGFEtonex: Ferrioxamine G fe transport via ton system extermal | Ferrioxamine-G-fe [extracellular space] + H+ [periplasm] → Ferrioxamine-G-fe [periplasm] + H+ [cytosol] | several | - | foxA and exbB and tonB and exbD | -
FEROXBFEtex: Ferrioxamine B fe transport via diffusion extracellular to periplasm | Ferrioxamine-B-fe [extracellular space] ⇌ Ferrioxamine-B-fe [periplasm] | several | - | foxA | -
FEROXEFEtex: Ferrioxamine E fe transport via diffusion extracellular to periplasm | Ferrioxamine-E-fe [extracellular space] ⇌ Ferrioxamine-E-fe [periplasm] | several | - | foxA | -
SALCHS4FEtonex: Salmochelin S4 Fe III transport via ton system extracellular | H+ [periplasm] + Salmochelin-S4-Fe-III [extracellular space] → H+ [cytosol] + Salmochelin-S4-Fe-III [periplasm] | several | - | (cirA or fepA or iroN) and exbB and tonB and exbD | -